Taurine and hypotaurine metabolism in Coprothermobacter proteolyticus (strain ATCC 35245 / DSM 5265 / BT)
Subsystem of Path2Models BMID000000140838, a genome-scale metabolic model of Coprothermobacter proteolyticus (strain ATCC 35245 / DSM 5265 / BT). It holds 3 reactions and 6 genes.
The model assigns no subsystems; reactions are grouped by the KEGG pathway of their KEGG reaction, so a group may be only a fragment of its pathway. Arrows are two-way because the pipeline did not curate directions.

1. L-glutamate:NAD+ oxidoreductase (deaminating), EC 1.4.1.2, 1.4.1.3, 1.4.1.4
   H2O + NAD(+) + L-glutamate <=> H(+) + NADH(2-) + NH4(+) + 2-oxoglutarate  (intracellular)
   Genes: COPRO5265_0158 or COPRO5265_1241 or MetaCyc_GH7M_156_MONOMER

2. ATP:acetate phosphotransferase, EC 2.7.2.1, 2.7.2.15
   acetyl phosphate(2-) + ADP <=> acetate + ATP  (intracellular)
   Genes: COPRO5265_0498 or MetaCyc_GH7M_493_MONOMER

3. acetyl-CoA:phosphate acetyltransferase, EC 2.3.1.8
   CoA + acetyl phosphate(2-) <=> acetyl-CoA(4-) + phosphate  (intracellular)
   Genes: MetaCyc_GH7M_1299_MONOMER

Genes: COPRO5265_0158, COPRO5265_1241, MetaCyc_GH7M_156_MONOMER, COPRO5265_0498, MetaCyc_GH7M_493_MONOMER, MetaCyc_GH7M_1299_MONOMER